AGORA2 Escherichia coli E2348 69: Reactions with no subsystem
Organism: Escherichia coli E2348 69
41 reactions and 18 genes.

1. ATP synthase (four protons for one ATP), periplasmatic (ATPS4pp)
   ADP [cytosol] + 4 H+ [periplasm] + phosphate [cytosol] -> ATP [cytosol] + H2O [cytosol] + 3 H+ [cytosol]

2. cytochrome oxidase bd (ubiquinol-8: 2 protons), periplasmatic (CYTBDpp)
   2 H+ [cytosol] + 0.5 O2 [cytosol] + Ubiquinol-8 [cytosol] -> H2O [cytosol] + 2 H+ [periplasm] + Ubiquinone-8 [cytosol]

3. formate dehydrogenase (quinone-8: 2 protons), periplasmatic (FDH2pp)
   Formate [cytosol] + 3 H+ [cytosol] + Ubiquinone-8 [cytosol] -> CO2 [cytosol] + 2 H+ [periplasm] + Ubiquinol-8 [cytosol]

4. FMNH2-dependent monooxygenase (FDMO), EC 1.14.14.5
   Reduced FMN + Isethionic acid + O2 -> FMN + glycolaldehyde + H2O + H+ + Sulfite  (cytosol)
   Genes: L890_RS05095 or WP_000055990.1
   MetaNetX MNXR82815

5. FMNH2-dependent monooxygenase (methanesulfonate) (FDMO2), EC 1.14.14.34, 1.14.14.5, 1.14.14.
   Reduced FMN + methanesulfonate + O2 -> formaldehyde + FMN + H2O + H+ + Sulfite  (cytosol)
   Genes: WP_000055990.1 or L890_RS05095
   MetaNetX MNXR82816

6. FMNH2-dependent monooxygenase (ethanesulfonate) (FDMO3)
   ethanesulfonate + Reduced FMN + O2 -> Acetaldehyde + FMN + H2O + H+ + Sulfite  (cytosol)
   Genes: L890_RS05095 or WP_000055990.1
   MetaNetX MNXR82817

7. FMNH2-dependent monooxygenase (butanesulfonate) (FDMO4), EC 1.14.14.5
   butanesulfonate + Reduced FMN + O2 -> Butanal + FMN + H2O + H+ + Sulfite  (cytosol)
   Genes: L890_RS05095 or WP_000055990.1
   MetaNetX MNXR82818

8. FMN-dependent monooxygenase (hexanesulfonate) (FDMO5)
   Reduced FMN + hexanesulfonate + O2 -> FMN + H2O + H+ + hexanal + Sulfite  (cytosol)
   Genes: L890_RS05095 or WP_000055990.1
   MetaNetX MNXR94327

9. FMNH2-dependent monooxygenase (sulfoacetate) (FDMO6)
   Reduced FMN + O2 + sulfoacetate -> FMN + glyoxylate + H2O + H+ + Sulfite  (cytosol)
   Genes: L890_RS05095 or WP_000055990.1
   MetaNetX MNXR82820

10. Fe2 NAD oxidoreductase (FE2DH)
   2 Fe2+ + H+ + NAD+ <-> 2 Fe3+ + NADH  (cytosol)
   Genes: L890_RS08860
   MetaNetX MNXR7459

11. bio1
   0.0030965 10-Formyltetrahydrofolate + 0.0030965 2-Demethylmenaquinone 8 + 0.0030965 5-Methyltetrahydrofolate + 0.0030965 acyl carrier protein + 0.025011 Peptidoglycan polymer (n subunits) + 0.0030965 Adenosylcobalamin + 0.42793 L-alanine + 0.0030965 S-Adenosyl-L-methionine + 0.2467 L-arginine + 0.20083 L-asparagine + 0.20083 L-aspartate + 40.1102 ATP + 0.0030965 calcium(2+) + 0.0030965 Chloride + 0.010648 cardiolipin (tetraoctadecanoyl, n-C18:0) + 0.010648 cardiolipin (14-methyl-hexadecanoyl, anteiso-C17) + 0.010648 cardiolipin (15-methyl-hexadecanoyl, iso-C17) + 0.0030965 CoA + 0.0030965 Co2+ + 0.025011 core oligosaccharide lipid A + 0.084104 CTP + 0.0030965 Cu2+ + 0.076147 L-cysteine + 0.01586 dATP + 0.016181 dCTP + 0.016181 dGTP + DNA replication + 0.02504 dTDP-L-rhamnose + 0.01586 dTTP + 0.0030965 FAD + 0.0030965 Fe2+ + 0.0030965 Fe3+ + 0.21909 L-glutamine + 0.21909 L-glutamate + 0.50987 Glycine + 0.0030965 Reduced glutathione + 0.13541 GTP + 35.5403 H2O + 0.079264 L-histidine + 0.2418 L-isoleucine + 0.0030965 potassium + 0.02504 KDO(2)-lipid IV(A) with laurate + 0.37539 L-leucine + 0.28544 L-lysine + 0.1278 L-methionine + 0.0030965 magnesium + 0.0030965 Mn2+ + 0.0030965 Menaquinone 8 + 0.0030965 NAD+ + 0.0030965 NADP+ + 0.010648 phosphatidylethanolamine (dioctadecanoyl, n-C18:0) + 0.010648 Phosphatidylethanolamine (14-methyl-hexadecanoyl, anteiso-C17) + 0.010648 Phosphatidylethanolamine (15-methyl-hexadecanoyl, iso-C17) + 0.010648 Phosphatidylglycerol (dioctadecanoyl, n-C18:0) + 0.010648 Phosphatidylglycerol (14-methyl-hexadecanoyl, anteiso-C17) + 0.010648 Phosphatidylglycerol (15-methyl-hexadecanoyl, iso-C17) + 0.15452 L-phenylalanine + 0.0030965 Protoheme + 0.18435 L-proline + Protein biosynthesis + 0.0030965 Putrescine + 0.0030965 Pyridoxal 5-phosphate + 0.0030965 Ubiquinone-8 + 0.0030965 Riboflavin + RNA transcription + 0.17946 L-serine + 0.0030965 Siroheme + 0.0030965 sulfate + 0.0030965 Spermidine + 0.0030965 5,6,7,8-Tetrahydrofolate + 0.0030965 Thiamine diphosphate + 0.21107 L-threonine + 0.047202 L-tryptophan + 0.12068 L-tyrosine + 0.025011 Undecaprenyl diphosphate + 0.090832 UTP + 0.35223 L-valine + 0.0030965 Zinc -> 0.025011 Peptidoglycan polymer (n-1 subunits) + 40 ADP + 0.0030965 apoprotein + Produced biomass + 0.0030965 Cobinamide + 0.0030965 5,6-Dimethylbenzimidazole + 40 H+ + 39.9969 phosphate + 0.4846 Diphosphate  (cytosol)

12. flavin reductase (NAD) (FLVRx), EC 1.5.1.36, 1.5.1.41
   H+ + NADH + Riboflavin -> NAD+ + Reduced riboflavin  (cytosol)
   Genes: L890_RS23395
   MetaNetX MNXR82867

13. frdo (FRDO), EC 1.18.1.2
   Reduced ferredoxin + NADP+ -> Oxidized ferredoxin + H+ + NADPH  (cytosol)
   Genes: WP_000796345.1 or L890_RS12570

14. hydrogen:ferredoxin oxidoreductase (HYD4), EC 1.12.7.2
   Reduced ferredoxin -> Oxidized ferredoxin + Hydrogen  (cytosol)

15. hydrogenase (ubiquinone-8: 2 protons), periplasmatic (HYD1pp)
   Hydrogen [cytosol] + 2 H+ [cytosol] + Ubiquinone-8 [cytosol] -> 2 H+ [periplasm] + Ubiquinol-8 [cytosol]

16. Hydrogenase (menaquinone8: 2 protons), periplasmatic (HYD2pp)
   Hydrogen [cytosol] + 2 H+ [cytosol] + Menaquinone 8 [cytosol] -> 2 H+ [periplasm] + Menaquinol 8 [cytosol]

17. Cytochrome oxidase, proton pump (Menaquinol), periplasmatic (CYOmqpp)
   4 H+ [cytosol] + Menaquinol 8 [cytosol] + 0.5 O2 [cytosol] -> H2O [cytosol] + 4 H+ [periplasm] + Menaquinone 8 [cytosol]

18. NADH dehydrogenase (menaquinone-8 & 0 protons) (NADH10), EC 1.6.5.3
   H+ + Menaquinone 8 + NADH -> Menaquinol 8 + NAD+  (cytosol)
   Genes: WP_001340043.1 or L890_RS02780
   MetaNetX MNXR83428

19. cytochrome oxidase bd (menaquinol-8: 2 protons), periplasmatic (CYTBD2pp)
   2 H+ [cytosol] + Menaquinol 8 [cytosol] + 0.5 O2 [cytosol] -> H2O [cytosol] + 2 H+ [periplasm] + Menaquinone 8 [cytosol]

20. Dimethyl sulfoxide reductase (Menaquinol 8) (DMSOR1), EC 1.8.5.3
   Dimethyl sulfoxide + Menaquinol 8 -> Dimethyl sulfide + H2O + Menaquinone 8  (cytosol)
   Genes: L890_RS05280 and unknown gene and L890_RS05285
   MetaNetX MNXR26703

21. Dimethyl sulfoxide reductase (Menaquinol), periplasmatic (DMSORmqpp)
   Dimethyl sulfoxide [periplasm] + Menaquinol 8 [cytosol] -> Dimethyl sulfide [periplasm] + H2O [periplasm] + Menaquinone 8 [cytosol]

22. Ammonia-forming cytochrome c nitrite reductase, periplasmic (Menaquinol), periplasmatic (NO2rPmqpp)
   2 H+ [periplasm] + 3 Menaquinol 8 [cytosol] + Nitrite [periplasm] -> 2 H2O [periplasm] + 3 Menaquinone 8 [cytosol] + Ammonium [periplasm]

23. Nitrate reductase (Menaquinol-8), periplasmatic (NO3R2pp)
   2 H+ [cytosol] + Menaquinol 8 [cytosol] + Nitrate [cytosol] -> H2O [cytosol] + 2 H+ [periplasm] + Menaquinone 8 [cytosol] + Nitrite [cytosol]

24. nitrite Reductase (NADH) (NTRIR2x), EC 1.7.1.15
   5 H+ + 3 NADH + Nitrite -> 2 H2O + 3 NAD+ + Ammonium  (cytosol)
   Genes: 216593.1.4089_50.peg
   MetaNetX MNXR83471

25. Nitrite reductase (NADP) (NTRIR2y), EC 1.7.1.4
   5 H+ + 3 NADPH + Nitrite -> 2 H2O + 3 NADP+ + Ammonium  (cytosol)
   Genes: 216593.1.4089_50.peg
   MetaNetX MNXR83472

26. Cytochrome c nitrite reductase (NTRIR5), EC 1.7.2.2
   6 Ferricytochrome c + 2 H2O + Ammonium <-> 6 Ferrocytochrome C + 8 H+ + Nitrite  (cytosol)
   Genes: L890_RS26040 or L890_RS08315
   MetaNetX MNXR93873

27. Respiratory nitrate reductase, periplasmic (Menaquinol), periplasmatic (NO3rPmqpp)
   Menaquinol 8 [cytosol] + Nitrate [periplasm] -> H2O [periplasm] + Menaquinone 8 [cytosol] + Nitrite [periplasm]

28. Ammonia-forming cytochrome c nitrite reductase, periplasmic (Ubiquinol), periplasmatic (NO2rPuqpp)
   2 H+ [periplasm] + Nitrite [periplasm] + 3 Ubiquinol-8 [cytosol] -> 2 H2O [periplasm] + Ammonium [periplasm] + 3 Ubiquinone-8 [cytosol]

29. Trimethylamine N-oxide reductase (menaquinol 8) (TMAOR1), EC 1.6.6.9
   H+ + Menaquinol 8 + Trimethylamine N-oxide -> H2O + Menaquinone 8 + trimethylamine  (cytosol)
   Genes: unknown gene and L890_RS05285 and L890_RS05280
   MetaNetX MNXR26708

30. Trimethylamine N-oxide reductase menaquinol 8 (extracellular) irreversible, periplasmatic (TMAOR1epp)
   H+ [periplasm] + Menaquinol 8 [cytosol] + Trimethylamine N-oxide [periplasm] -> H2O [periplasm] + Menaquinone 8 [cytosol] + trimethylamine [periplasm]

31. Trimethylamine N-oxide reductase demethylmenaquinol 8 (extracellular), periplasmatic (TMAOR2epp)
   2-Demethylmenaquinol 8 [cytosol] + H+ [periplasm] + Trimethylamine N-oxide [periplasm] <-> 2-Demethylmenaquinone 8 [cytosol] + H2O [periplasm] + trimethylamine [periplasm]

32. Hydrogenase (Demethylmenaquinone-8: 2 protons) (HYD3), EC 1.12.99.6
   2-Demethylmenaquinone 8 + Hydrogen -> 2-Demethylmenaquinol 8  (cytosol)
   Genes: (L890_RS04935 or L890_RS04430) and (L890_RS04445 or L890_RS04930)
   MetaNetX MNXR69268

33. Dimethyl sulfoxide reductase (Demethylmenaquinol 8) (DMSOR2), EC 1.8.5.3
   2-Demethylmenaquinol 8 + Dimethyl sulfoxide -> 2-Demethylmenaquinone 8 + Dimethyl sulfide + H2O  (cytosol)
   Genes: unknown gene and L890_RS05285 and L890_RS05280
   MetaNetX MNXR26772

34. NADH dehydrogenase (demethylmenaquinone-8 & 0 protons) (NADH9), EC 1.6.5.3
   2-Demethylmenaquinone 8 + H+ + NADH -> 2-Demethylmenaquinol 8 + NAD+  (cytosol)
   Genes: L890_RS02780 or WP_001340043.1
   MetaNetX MNXR26765

35. Dimethyl sulfoxide reductase (2-demethylmenaquinone), periplasmatic (DMSORdmqpp)
   2-Demethylmenaquinol 8 [cytosol] + Dimethyl sulfoxide [periplasm] -> 2-Demethylmenaquinone 8 [cytosol] + Dimethyl sulfide [periplasm] + H2O [periplasm]

36. Trimethylamine N-oxide reductase (demethylmenaquinol 8) (TMAOR2), EC 1.6.6.9
   2-Demethylmenaquinol 8 + H+ + Trimethylamine N-oxide -> 2-Demethylmenaquinone 8 + H2O + trimethylamine  (cytosol)
   Genes: L890_RS05280 and unknown gene and L890_RS05285
   MetaNetX MNXR26771

37. NADH dehydrogenase (ubiquinone-8 ) (NADH5), EC 1.6.5.3
   H+ + NADH + Ubiquinone-8 -> NAD+ + Ubiquinol-8  (cytosol)
   Genes: WP_001340043.1 or L890_RS02780
   MetaNetX MNXR83430

38. NADH dehydrogenase (ubiquinone-8 & 3.5 protons), periplasmatic (NADH6pp)
   4.5 H+ [cytosol] + NADH [cytosol] + Ubiquinone-8 [cytosol] -> 3.5 H+ [periplasm] + NAD+ [cytosol] + Ubiquinol-8 [cytosol]

39. Nitrate reductase (Ubiquinol-8), periplasmatic (NO3R1pp)
   2 H+ [cytosol] + Nitrate [cytosol] + Ubiquinol-8 [cytosol] -> H2O [cytosol] + 2 H+ [periplasm] + Nitrite [cytosol] + Ubiquinone-8 [cytosol]

40. Respiratory nitrate reductase, periplasmic (Ubiquinol), periplasmatic (NO3rPuqpp)
   Nitrate [periplasm] + Ubiquinol-8 [cytosol] -> H2O [periplasm] + Nitrite [periplasm] + Ubiquinone-8 [cytosol]

41. sn-glycerol 3-phosphate:quinone oxidoreductase (SNG3PQOR)
   Glycerol 3-phosphate + Chinone <-> Dihydroxyacetone phosphate + Hydroquinone  (cytosol)
   Genes: WP_000448158.1

Genes: L890_RS05280, L890_RS05285, L890_RS05095, WP_000055990.1, L890_RS08860, L890_RS23395, WP_000796345.1, L890_RS12570, L890_RS04935, L890_RS04430, L890_RS04445, L890_RS04930, WP_001340043.1, L890_RS02780, 216593.1.4089_50.peg, L890_RS26040, L890_RS08315, WP_000448158.1